C_symbiosum (DriesClose/Validation-PaRMMoSaHN): adlupulone and adhumulone biosynthesis
Organism: an organism or community that the file does not name
3 reactions.

1. Acetate:CoA ligase (AMP-forming) (rxn00175_c0), EC 6.2.1.1
   ATP + CoA + Acetate => PPi + H+ + AMP + Acetyl-CoA  (cytosol)

2. ATP:acetate adenylyltransferase (rxn00226_c0), EC 6.2.1.1
   ATP + Acetate => PPi + Acetyl adenylate  (cytosol)

3. acetyl adenylate:CoA acetyltransferase (rxn00176_c0), EC 6.2.1.1
   CoA + Acetyl adenylate => H+ + AMP + Acetyl-CoA  (cytosol)